One subsystem of 214675.23.man (O2U/Lepto-Gluc-Metab), a genome-scale metabolic model of an organism or community that the file does not name: 9 reactions and 16 genes.
The model file names no subsystems; reactions are grouped by the subsystem or pathway that their identifiers have in BiGG, VMH, KEGG or MetaCyc, so a group may be only a fragment of its pathway.
The model names genes by KEGG entries, such as bce:BC2176. These are probably homologs, not this organism's own genes.

reaction | equation | compartment | EC | gene rule | PMID
propane-1,3-diol:NAD+ 1-oxidoreductase | 1,3-Propanediol + NAD ⇌ 3-Hydroxypropanal + NADH + H+ | cytosol | 1.1.1.202 | bce:BC2176 | -
D-Glyceraldehyde:Nad+ Oxidoreductase | D-Glyceraldehyde + H2O + NAD → Glycerate + NADH + 2 H+ | cytosol | 1.2.1.3 | lil:LA_0869 or sld:T261_0279 | -
Triacylglycerol acylhydrolase | Triglyceride + H2O ⇌ 1,2-Diacyl-sn-glycerol + H+ + Fatty acid | cytosol | 3.1.1.3 | acry:AC20117_02015 or scu:SCE1572_50720 or fia:NA23_08610 or lis:LIL_13096 | -
Phosphatidylglycerol:Membrane-Derived-Oligosaccharide-D-Glucose Glycerophosphotransferase | Diglucosyl-diacylglycerol + Phosphatidylglycerol ⇌ Glycerophosphoglycoglycerolipid + 1,2-Diacyl-sn-glycerol | cytosol | 2.7.8.20 | pom:MED152_04280 or gpb:HDN1F_24370 | -
UDPglucose:1,2-diacylglycerol 3-D-glucosyltransferase | UDP-glucose + 1,2-Diacyl-sn-glycerol ⇌ Glcbeta1->3acyl2Gro + UDP | cytosol | 2.4.1.157, 2.4.1.336 | ocy:OSSY52_22400 | -
Diacylglycerol Acylhydrolase | H2O + 1,2-Diacyl-sn-glycerol ⇌ Carboxylic acid + H+ + Glyceride | cytosol | 3.1.1.3, 3.1.1.79 | acry:AC20117_02015 or scu:SCE1572_50720 or fia:NA23_08610 or lis:LIL_13096 | -
Monoacylglycerol Acylhydrolase | Glyceride + H2O ⇌ Carboxylic acid + Glycerol + H+ | cytosol | 3.1.1.23, 3.1.1.79 | dfd:Desfe_0908 or lst:LSS_18828 or lic:LIC_12716 | -
ATP:glycerol 3-phosphotransferase | ATP + Glycerol ⇌ ADP + H+ + Glycerol-3-phosphate | cytosol | 2.7.1.30 | lil:LA_3565 or lil:LA_2119 | -
Digalactosyl-diacylglycerol galactohydrolase | 2,3-Di-O-acyl-1-O-(6-O-alpha-D-galactosyl-beta-D-galactosyl)-D- glycerol + H2O ⇌ MGDG + alpha-D-Galactose | cytosol | 3.2.1.22 | lis:LIL_12491 | -

Genes: bce:BC2176, dfd:Desfe_0908, lst:LSS_18828, lic:LIC_12716, ocy:OSSY52_22400, lil:LA_0869, sld:T261_0279, acry:AC20117_02015, scu:SCE1572_50720, fia:NA23_08610, lis:LIL_13096, lil:LA_3565, lil:LA_2119, pom:MED152_04280, gpb:HDN1F_24370, lis:LIL_12491

Subsystem: Glycerolipid metabolism